Cofactor and Prosthetic Group Biosynthesis, FeS clusters metabolism in Pseudomonas putida KT2440
Subsystem of SI3_iJN1411final_flux_w_rhamnolipid_biosynthesis (liaochen1988/Source_code_for_Pseudomonas_Metabolomics_Paper), a genome-scale metabolic model of Pseudomonas putida KT2440. It holds 3 reactions and 5 genes.
The model file names no subsystems; reactions are grouped by the subsystem or pathway that their identifiers have in BiGG, VMH, KEGG or MetaCyc, so a group may be only a fragment of its pathway.

1. ISC 2Fe 2S Synthesis (I2FE2SSfdx)
   2 ferredoxin oxided form 2Fe 2S + 2 Fe2 + 2 IscS with bound sulfur + IscU scaffold protein -> 2 ferredoxin oxided form 2Fe 2S + 4 H + 2 IscS sulfur acceptor protein HSR + IscU with bound 2Fe 2S cluster  (cytosol)
   Genes: PP_0847 and PP_0844 and (PP_0842 or PP_2435) and PP_0843

2. ISC 2Fe 2S Synthesis II (I2FE2SS2fdx)
   2 ferredoxin oxided form 2Fe 2S + 2 Fe2 + 2 IscS with bound sulfur + IscU with bound 2Fe 2S cluster -> 2 ferredoxin oxided form 2Fe 2S + 4 H + 2 IscS sulfur acceptor protein HSR + IscU with two bound 2Fe 2S clusters  (cytosol)
   Genes: PP_0847 and PP_0844 and (PP_0842 or PP_2435) and PP_0843

3. ISC 4Fe 4S Reduction (I4FE4SRfdx)
   2 ferredoxin oxided form 2Fe 2S + 4 H + IscU with two bound 2Fe 2S clusters -> 2 ferredoxin oxided form 2Fe 2S + IscU with bound 4Fe 4S cluster  (cytosol)
   Genes: PP_0847 and PP_0843

Genes: PP_0847, PP_0844, PP_0842, PP_2435, PP_0843